Glutathione metabolism in Mesorhizobium australicum (strain LMG 24608 / HAMBI 3006 / WSM2073)
Subsystem of Path2Models BMID000000142182, a genome-scale metabolic model of Mesorhizobium australicum (strain LMG 24608 / HAMBI 3006 / WSM2073). It holds 14 reactions and 29 genes.
The model assigns no subsystems; reactions are grouped by the KEGG pathway of their KEGG reaction, so a group may be only a fragment of its pathway. Arrows are two-way because the pipeline did not curate directions.

1. D-glucose-6-phosphate:NADP+ 1-oxidoreductase, EC 1.1.1.49
   H(+) + 6-O-phosphono-D-glucono-1,5-lactone + NADPH ⇌ NADP(+) + beta-D-glucose 6-phosphate(2-)  (intracellular)
   Genes: zwf or zwf
   KEGG R00835, R02736

2. 6-phospho-D-gluconate:NADP+ 2-oxidoreductase (decarboxylating), EC 1.1.1.-, 1.1.1.44
   CO(2) + D-ribulose 5-phosphate(2-) + NADPH ⇌ 6-phosphonatooxy-D-gluconate + NADP(+)  (intracellular)
   Genes: gnd or gndA
   KEGG R01528

3. Isocitrate:NADP+ oxidoreductase (decarboxylating), EC 1.1.1.42
   CO(2) + 2-oxoglutarate + NADPH ⇌ NADP(+) + isocitrate(3-)  (intracellular)
   Genes: MESAU_RS21630
   KEGG R00267

4. glutathione:NADP+ oxidoreductase, EC 1.6.4.2, 1.8.1.7
   H(+) + glutathione disulfide(2-) + NADPH ⇌ NADP(+) + 2 glutathione  (intracellular)
   Genes: gor
   KEGG R00115

5. gamma-L-glutamyl-L-cysteine:glycine ligase (ADP-forming), EC 6.3.2.3
   H(+) + glutathione + ADP + phosphate ⇌ glycine + ATP + L-gamma-glutamyl-L-cysteinate(1-)  (intracellular)
   Genes: gshB
   KEGG R00497

6. L-glutamate:L-cysteine gamma-ligase (ADP-forming), EC 6.3.2.2
   H(+) + L-gamma-glutamyl-L-cysteinate(1-) + ADP + phosphate ⇌ ATP + L-cysteine zwitterion + L-glutamate  (intracellular)
   Genes: MESAU_RS12945
   KEGG R00894

7. L-cysteinylglycine dipeptidase, EC 3.4.11.1, 3.4.11.2, 3.4.11.23, 3.4.13.-, 3.4.13.18, 3.4.13.3
   H2O + L-cysteinylglycine ⇌ glycine + L-cysteine zwitterion  (intracellular)
   Genes: pepN or MESAU_RS19785 or MESAU_RS23375 or MESAU_RS29455
   KEGG R00899

8. R04951, EC 3.4.11.1, 3.4.11.2, 3.4.11.23, 3.4.13.-
   H2O + R-S-Cysteinylglycine ⇌ S-alkyl-L-cysteine + glycine  (intracellular)
   Genes: pepN or MESAU_RS19785 or MESAU_RS23375 or MESAU_RS29455
   KEGG R04951

9. (5-Glutamyl)-peptide:amino-acid 5-glutamyltransferase, EC 2.3.2.2
   H2O + R-S-Glutathione ⇌ H(+) + R-S-Cysteinylglycine + L-glutamate  (intracellular)
   Genes: ggt or ggt
   KEGG R03916

10. glutathione gamma-glutamylaminopeptidase, EC 2.3.2.2, 3.4.11.4, 3.4.19.13
   H2O + glutathione ⇌ L-cysteinylglycine + L-glutamate  (intracellular)
   Genes: ggt or ggt
   KEGG R00494

11. glutathione:L-amino-acid 5-glutamyltransferase, EC 2.3.2.2
   H(+) + an L-amino acid + glutathione ⇌ 5-L-glutamyl amino acid + L-cysteinylglycine  (intracellular)
   Genes: ggt or ggt
   KEGG R01262

12. 5-oxo-L-proline amidohydrolase (ATP-hydrolysing), EC 3.5.2.9
   2 H2O + ATP + 5-oxo-L-prolinate ⇌ H(+) + ADP + L-glutamate + phosphate  (intracellular)
   Genes: MESAU_RS16570
   KEGG R00251

13. RX:glutathione R-transferase, EC 2.5.1.18
   hexyl group + R-S-Glutathione ⇌ glutathione + RX  (intracellular)
   Genes: MESAU_RS02645 or MESAU_RS02710 or MESAU_RS03725 or MESAU_RS04095 or MESAU_RS04715 or MESAU_RS06960 or MESAU_RS10520 or MESAU_RS11270 or MESAU_RS15385 or MESAU_RS17160 or MESAU_RS21635 or MESAU_RS22880 or MESAU_RS23280 or MESAU_RS23545
   KEGG R03522

14. L-ornithine carboxy-lyase (putrescine-forming), EC 4.1.1.17
   H(+) + L-ornithinium(1+) ⇌ putrescine + CO(2)  (intracellular)
   Genes: odc2 or MESAU_RS16530
   KEGG R00670